SRR9274607.asm1 (Gibbons-Lab/2021_microbiome_course_data): Nicotinate and nicotinamide metabolism
Organism: an organism or community that the file does not name
3 reactions and 3 genes.
The model file names no subsystems; reactions are grouped by the subsystem or pathway that their identifiers have in BiGG, VMH, KEGG or MetaCyc, so a group may be only a fragment of its pathway.

reaction | equation | compartment | EC | gene rule | PMID
ASPO2: L-aspartate oxidase | L-Aspartate + NAD+ => 2 H+ + Iminoaspartate + NADH | cytosol | 1.4.1.21 | k141_564_139 or k141_564_9 | -
ASPO2y: L-aspartate oxidase | L-Aspartate + NADP+ => 2 H+ + Iminoaspartate + NADPH | cytosol | 1.4.1.21 | k141_564_139 or k141_564_9 | -
NAPRT: NAPRTase (rev) | H+ + Nicotinate + 5-Phospho-alpha-D-ribose 1-diphosphate <=> Nicotinate D-ribonucleotide + Diphosphate | cytosol | 2.4.2.11 | k141_77_12 | -

Genes: k141_564_139, k141_564_9, k141_77_12